AGORA2 Escherichia coli O91 H21 str B2F1: Transport, periplasmatic (part 4 of 6)
Organism: Escherichia coli O91 H21 str B2F1
1148 reactions.

- L-glutamate [periplasm] + Sodium [periplasm] -> L-glutamate [cytosol] + Sodium [cytosol]. Major Facilitator (Mfs) Tcdb:2.A.18.6.3, periplasmatic, no gene assigned.
- Glycyl-L-asparagine [extracellular space] <-> Glycyl-L-asparagine [periplasm]. Glycyl-L-asparagine diffusion extracellular to periplasm, no gene assigned.
- ATP [cytosol] + Glycyl-L-asparagine [periplasm] + H2O [cytosol] -> ADP [cytosol] + Glycyl-L-asparagine [cytosol] + H+ [cytosol] + phosphate [cytosol]. Glycyl-L-asparagine transport via ABC system, periplasmatic, no gene assigned.
- Glycyl-L-aspartate [extracellular space] <-> Glycyl-L-aspartate [periplasm]. Glycyl-L-aspartate diffusion extracellular to periplasm, no gene assigned.
- ATP [cytosol] + Glycyl-L-aspartate [periplasm] + H2O [cytosol] -> ADP [cytosol] + Glycyl-L-aspartate [cytosol] + H+ [cytosol] + phosphate [cytosol]. Glycyl-L-aspartate transport via ABC system, periplasmatic, no gene assigned.
- glycine betaine [extracellular space] <-> glycine betaine [periplasm]. glycine betaine diffusion extracellular to periplasm, no gene assigned.
- ATP [cytosol] + glycine betaine [periplasm] + H2O [cytosol] -> ADP [cytosol] + glycine betaine [cytosol] + H+ [cytosol] + phosphate [cytosol]. Glycine betaine transport via ABC system, periplasmatic, no gene assigned.
- glycine betaine [periplasm] + H+ [periplasm] <-> glycine betaine [cytosol] + H+ [cytosol]. Glycine betaine transport via proton symport, reversible, periplasmatic, no gene assigned.
- Glycerol 3-phosphate [extracellular space] <-> Glycerol 3-phosphate [periplasm]. Glycerol 3-phosphate diffusion extracellular to periplasm, no gene assigned.
- ATP [cytosol] + Glycerol 3-phosphate [periplasm] + H2O [cytosol] -> ADP [cytosol] + Glycerol 3-phosphate [cytosol] + H+ [cytosol] + phosphate [cytosol]. sn-Glycerol 3-phosphate transport via ABC system, periplasmatic (EC 3.6.3.20), no gene assigned.
- Glycerol 3-phosphate [periplasm] + H+ [periplasm] -> Glycerol 3-phosphate [cytosol] + H+ [cytosol]. glycerol-3-phosphate transport in via proton symport irreversible, periplasmatic, no gene assigned.
- glycolate [extracellular space] <-> glycolate [periplasm]. glycolate diffusion extracellular to periplasm, no gene assigned.
- glycolate [periplasm] + H+ [periplasm] <-> glycolate [cytosol] + H+ [cytosol]. glycolate transport via proton symport, reversible, periplasmatic, no gene assigned.
- Gly-Cys [extracellular space] <-> Gly-Cys [periplasm]. Gly-Cys diffusion extracellular to periplasm, no gene assigned.
- ATP [cytosol] + Gly-Cys [periplasm] + H2O [cytosol] -> ADP [cytosol] + Gly-Cys [cytosol] + H+ [cytosol] + phosphate [cytosol]. Gly-Cys ABC transporter, periplasmatic, no gene assigned.
- Glycerol [extracellular space] <-> Glycerol [periplasm]. Glycerol diffusion extracellular to periplasm, no gene assigned.
- Glycerol [cytosol] <-> Glycerol [periplasm]. Glycerol Transport via Channel, periplasmatic, no gene assigned.
- Glycyl-L-glutamine [extracellular space] <-> Glycyl-L-glutamine [periplasm]. Glycyl-L-glutamine diffusion extracellular to periplasm, no gene assigned.
- ATP [cytosol] + Glycyl-L-glutamine [periplasm] + H2O [cytosol] -> ADP [cytosol] + Glycyl-L-glutamine [cytosol] + H+ [cytosol] + phosphate [cytosol]. Glycyl-L-glutamine transport via ABC system, periplasmatic, no gene assigned.
- Glycyl-L-glutamate [extracellular space] <-> Glycyl-L-glutamate [periplasm]. Glycyl-L-glutamate diffusion extracellular to periplasm, no gene assigned.
- ATP [cytosol] + Glycyl-L-glutamate [periplasm] + H2O [cytosol] -> ADP [cytosol] + Glycyl-L-glutamate [cytosol] + H+ [cytosol] + phosphate [cytosol]. Glycyl-L-glutamate transport via ABC system, periplasmatic, no gene assigned.
- Glycylleucine [extracellular space] <-> Glycylleucine [periplasm]. Glycylleucine diffusion extracellular to periplasm, no gene assigned.
- Glycylleucine [periplasm] + H+ [periplasm] -> Glycylleucine [cytosol] + H+ [cytosol]. Transport of Glycylleucine by the Apical Pept1 Amino Acid Transporters, periplasmatic, no gene assigned.
- Glycyl-L-methionine [extracellular space] <-> Glycyl-L-methionine [periplasm]. Glycyl-L-methionine diffusion extracellular to periplasm, no gene assigned.
- ATP [cytosol] + Glycyl-L-methionine [periplasm] + H2O [cytosol] -> ADP [cytosol] + Glycyl-L-methionine [cytosol] + H+ [cytosol] + phosphate [cytosol]. Glycyl-L-methionine transport via ABC system, periplasmatic, no gene assigned.
- Glycylphenylalanine [extracellular space] <-> Glycylphenylalanine [periplasm]. Glycylphenylalanine diffusion extracellular to periplasm, no gene assigned.
- ATP [cytosol] + Glycylphenylalanine [periplasm] + H2O [cytosol] -> ADP [cytosol] + Glycylphenylalanine [cytosol] + H+ [cytosol] + phosphate [cytosol]. Glycyl-L-phenylalanine transport via ABC system, periplasmatic, no gene assigned.
- Glycylproline [extracellular space] <-> Glycylproline [periplasm]. Glycylproline diffusion extracellular to periplasm, no gene assigned.
- ATP [cytosol] + Glycylproline [periplasm] + H2O [cytosol] -> ADP [cytosol] + Glycylproline [cytosol] + H+ [cytosol] + phosphate [cytosol]. Glycyl-L-proline transport via ABC system, periplasmatic, no gene assigned.
- Glycyl-L-tyrosine [extracellular space] <-> Glycyl-L-tyrosine [periplasm]. Glycyl-L-tyrosine diffusion extracellular to periplasm, no gene assigned.
- ATP [cytosol] + Glycyl-L-tyrosine [periplasm] + H2O [cytosol] -> ADP [cytosol] + Glycyl-L-tyrosine [cytosol] + H+ [cytosol] + phosphate [cytosol]. Glycyl-L-tyrosine transport via ABC system, periplasmatic, no gene assigned.
- Glycine [extracellular space] <-> Glycine [periplasm]. Glycine diffusion extracellular to periplasm, no gene assigned.
- Glycine [periplasm] + H+ [periplasm] <-> Glycine [cytosol] + H+ [cytosol]. Glycine Reversible Transport via Proton Symport, periplasmatic, no gene assigned.
- Gemfibrozil 1-O-Beta-Glucuronide [extracellular space] <-> Gemfibrozil 1-O-Beta-Glucuronide [periplasm]. Gemfibrozil 1-O-Beta-Glucuronide diffusion extracellular to periplasm, no gene assigned.
- Gemfibrozil 1-O-Beta-Glucuronide [periplasm] + H+ [periplasm] -> Gemfibrozil 1-O-Beta-Glucuronide [cytosol] + H+ [cytosol]. Glucuronate transport in via proton symport Gemfibrozil 1-O-Beta-Glucuronide, periplasmatic, no gene assigned.
- M3 Glucuronide [extracellular space] <-> M3 Glucuronide [periplasm]. M3 Glucuronide diffusion extracellular to periplasm, no gene assigned.
- M3 Glucuronide [periplasm] + H+ [periplasm] -> M3 Glucuronide [cytosol] + H+ [cytosol]. Glucuronate transport in via proton symport M3 Glucuronide, periplasmatic, no gene assigned.
- Gemfibrozil M3 (Benzoic Acid Metabolite) [cytosol] -> Gemfibrozil M3 (Benzoic Acid Metabolite) [periplasm]. beta-glucuronidase reaction product export Gemfibrozil M3 (Benzoic Acid Metabolite), periplasmatic, no gene assigned.
- Gemfibrozil M3 (Benzoic Acid Metabolite) [extracellular space] <-> Gemfibrozil M3 (Benzoic Acid Metabolite) [periplasm]. Gemfibrozil M3 (Benzoic Acid Metabolite) diffusion extracellular to periplasm, no gene assigned.
- M2 Glucuronide [extracellular space] <-> M2 Glucuronide [periplasm]. M2 Glucuronide diffusion extracellular to periplasm, no gene assigned.
- M2 Glucuronide [periplasm] + H+ [periplasm] -> M2 Glucuronide [cytosol] + H+ [cytosol]. Glucuronate transport in via proton symport M2 Glucuronide, periplasmatic, no gene assigned.
- Gemfibrozil M2 (Benzyl Alcohol Metabolite) [cytosol] -> Gemfibrozil M2 (Benzyl Alcohol Metabolite) [periplasm]. beta-glucuronidase reaction product export Gemfibrozil M2 (Benzyl Alcohol Metabolite), periplasmatic, no gene assigned.
- Gemfibrozil M2 (Benzyl Alcohol Metabolite) [extracellular space] <-> Gemfibrozil M2 (Benzyl Alcohol Metabolite) [periplasm]. Gemfibrozil M2 (Benzyl Alcohol Metabolite) diffusion extracellular to periplasm, no gene assigned.
- M1 Glucuronide [extracellular space] <-> M1 Glucuronide [periplasm]. M1 Glucuronide diffusion extracellular to periplasm, no gene assigned.
- M1 Glucuronide [periplasm] + H+ [periplasm] -> M1 Glucuronide [cytosol] + H+ [cytosol]. Glucuronate transport in via proton symport M1 Glucuronide, periplasmatic, no gene assigned.
- Gemfibrozil M1 (4-Ring Hydroxylated Metabolite) [cytosol] -> Gemfibrozil M1 (4-Ring Hydroxylated Metabolite) [periplasm]. beta-glucuronidase reaction product export Gemfibrozil M1 (4-Ring Hydroxylated Metabolite), periplasmatic, no gene assigned.
- Gemfibrozil M1 (4-Ring Hydroxylated Metabolite) [extracellular space] <-> Gemfibrozil M1 (4-Ring Hydroxylated Metabolite) [periplasm]. Gemfibrozil M1 (4-Ring Hydroxylated Metabolite) diffusion extracellular to periplasm, no gene assigned.
- Gemfibrozil [cytosol] -> Gemfibrozil [periplasm]. beta-glucuronidase reaction product export Gemfibrozil, periplasmatic, no gene assigned.
- Gemfibrozil [extracellular space] <-> Gemfibrozil [periplasm]. Gemfibrozil diffusion extracellular to periplasm, no gene assigned.
- Guanosine [extracellular space] <-> Guanosine [periplasm]. Guanosine diffusion extracellular to periplasm, no gene assigned.
- Guanosine [periplasm] + H+ [periplasm] <-> Guanosine [cytosol] + H+ [cytosol]. Guanosine Transport in via Proton Symport Reversible, periplasmatic, no gene assigned.
- glucuronide-thiomethyl-acetaminophen conjugate [extracellular space] <-> glucuronide-thiomethyl-acetaminophen conjugate [periplasm]. glucuronide-thiomethyl-acetaminophen conjugate diffusion extracellular to periplasm, no gene assigned.
- glucuronide-thiomethyl-acetaminophen conjugate [periplasm] + H+ [periplasm] -> glucuronide-thiomethyl-acetaminophen conjugate [cytosol] + H+ [cytosol]. Glucuronate transport in via proton symport glucuronide-thiomethyl-acetaminophen conjugate, periplasmatic, no gene assigned.
- H2O [extracellular space] <-> H2O [periplasm]. Water diffusion extracellular to periplasm, no gene assigned.
- H2O [periplasm] <-> H2O [cytosol]. H2O Transport via Diffusion, periplasmatic, no gene assigned.
- Hydrogen [cytosol] <-> Hydrogen [periplasm]. hydrogen transport, periplasmatic, no gene assigned.
- Hydrogen [extracellular space] <-> Hydrogen [periplasm]. Hydrogen diffusion extracellular to periplasm, no gene assigned.
- Hexadecanoate (n-C16:0) [extracellular space] <-> Hexadecanoate (n-C16:0) [periplasm]. Hexadecanoate (n-C16:0) diffusion extracellular to periplasm, no gene assigned.
- H+ [periplasm] + Hexadecanoate (n-C16:0) [periplasm] -> H+ [cytosol] + Hexadecanoate (n-C16:0) [cytosol]. Hexadecanoate transport via proton symport, periplasmatic, no gene assigned.
- hexanesulfonate [extracellular space] <-> hexanesulfonate [periplasm]. hexanesulfonate diffusion extracellular to periplasm, no gene assigned.
- ATP [cytosol] + H2O [cytosol] + hexanesulfonate [periplasm] -> ADP [cytosol] + H+ [cytosol] + hexanesulfonate [cytosol] + phosphate [cytosol]. hexanesulfonate transport via ABC system, periplasmatic, no gene assigned.
- ATP [cytosol] + H2O [cytosol] + Hg2+ [cytosol] -> ADP [cytosol] + H+ [cytosol] + Hg2+ [periplasm] + phosphate [cytosol]. Mercury (Hg+2) ABC transporter, periplasmatic, no gene assigned.
- Hg2+ [extracellular space] <-> Hg2+ [periplasm]. Hg2+ diffusion extracellular to periplasm, no gene assigned.
- L-histidine [extracellular space] <-> L-histidine [periplasm]. L-histidine diffusion extracellular to periplasm, no gene assigned.
- L-histidine [cytosol] <-> L-histidine [periplasm]. Transport of L-Histidine by Y+ Transporter, periplasmatic, no gene assigned.
- ATP [cytosol] + H2O [cytosol] + L-histidine [periplasm] -> ADP [cytosol] + H+ [cytosol] + L-histidine [cytosol] + phosphate [cytosol]. L-histidine transport via ABC system, periplasmatic (EC 3.6.3.21), no gene assigned.
- H+ [periplasm] + L-histidine [periplasm] -> H+ [cytosol] + L-histidine [cytosol]. L histidine transport in via proton symport, periplasmatic, no gene assigned.
- Hesperetin 3,7-Diglucuronide [extracellular space] <-> Hesperetin 3,7-Diglucuronide [periplasm]. Hesperetin 3,7-Diglucuronide diffusion extracellular to periplasm, no gene assigned.
- H+ [periplasm] + Hesperetin 3,7-Diglucuronide [periplasm] -> H+ [cytosol] + Hesperetin 3,7-Diglucuronide [cytosol]. Glucuronate transport in via proton symport Hesperetin 3 7-Diglucuronide, periplasmatic, no gene assigned.
- Hesperetin 3-O-Glucuronide 7-Sulfate [extracellular space] <-> Hesperetin 3-O-Glucuronide 7-Sulfate [periplasm]. Hesperetin 3-O-Glucuronide 7-Sulfate diffusion extracellular to periplasm, no gene assigned.
- H+ [periplasm] + Hesperetin 3-O-Glucuronide 7-Sulfate [periplasm] -> H+ [cytosol] + Hesperetin 3-O-Glucuronide 7-Sulfate [cytosol]. Glucuronate transport in via proton symport Hesperetin 3-O-Glucuronide 7-Sulfate, periplasmatic, no gene assigned.
- Hesperetin 3-O-Glucuronide (Aglycone Of Hesperidin) [extracellular space] <-> Hesperetin 3-O-Glucuronide (Aglycone Of Hesperidin) [periplasm]. Hesperetin 3-O-Glucuronide (Aglycone Of Hesperidin) diffusion extracellular to periplasm, no gene assigned.
- H+ [periplasm] + Hesperetin 3-O-Glucuronide (Aglycone Of Hesperidin) [periplasm] -> H+ [cytosol] + Hesperetin 3-O-Glucuronide (Aglycone Of Hesperidin) [cytosol]. Glucuronate transport in via proton symport Hesperetin 3-O-Glucuronide (Aglycone Of Hesperidin), periplasmatic, no gene assigned.
- Hesperetin 3-O-Glucuronide (Aglycone Of Hesperidin) [cytosol] -> Hesperetin 3-O-Glucuronide (Aglycone Of Hesperidin) [periplasm]. beta-glucuronidase reaction product export Hesperetin 3-O-Glucuronide (Aglycone Of Hesperidin), periplasmatic, no gene assigned.
- Hesperetin 3-O-Sulfate [cytosol] -> Hesperetin 3-O-Sulfate [periplasm]. beta-glucuronidase reaction product export Hesperetin 3-O-Sulfate, periplasmatic, no gene assigned.
- Hesperetin 3-O-Sulfate [extracellular space] <-> Hesperetin 3-O-Sulfate [periplasm]. Hesperetin 3-O-Sulfate diffusion extracellular to periplasm, no gene assigned.
- Hesperetin 7-O-Glucuronide 3-Sulfate [extracellular space] <-> Hesperetin 7-O-Glucuronide 3-Sulfate [periplasm]. Hesperetin 7-O-Glucuronide 3-Sulfate diffusion extracellular to periplasm, no gene assigned.
- H+ [periplasm] + Hesperetin 7-O-Glucuronide 3-Sulfate [periplasm] -> H+ [cytosol] + Hesperetin 7-O-Glucuronide 3-Sulfate [cytosol]. Glucuronate transport in via proton symport Hesperetin 7-O-Glucuronide 3-Sulfate, periplasmatic, no gene assigned.
- Hesperetin 7-O-Glucuronide (Aglycone Of Hesperidin) [extracellular space] <-> Hesperetin 7-O-Glucuronide (Aglycone Of Hesperidin) [periplasm]. Hesperetin 7-O-Glucuronide (Aglycone Of Hesperidin) diffusion extracellular to periplasm, no gene assigned.
- H+ [periplasm] + Hesperetin 7-O-Glucuronide (Aglycone Of Hesperidin) [periplasm] -> H+ [cytosol] + Hesperetin 7-O-Glucuronide (Aglycone Of Hesperidin) [cytosol]. Glucuronate transport in via proton symport Hesperetin 7-O-Glucuronide (Aglycone Of Hesperidin), periplasmatic, no gene assigned.
- Hesperetin 7-O-Glucuronide (Aglycone Of Hesperidin) [cytosol] -> Hesperetin 7-O-Glucuronide (Aglycone Of Hesperidin) [periplasm]. beta-glucuronidase reaction product export Hesperetin 7-O-Glucuronide (Aglycone Of Hesperidin), periplasmatic, no gene assigned.
- Hesperetin 7-O-Sulfate [cytosol] -> Hesperetin 7-O-Sulfate [periplasm]. beta-glucuronidase reaction product export Hesperetin 7-O-Sulfate, periplasmatic, no gene assigned.
- Hesperetin 7-O-Sulfate [extracellular space] <-> Hesperetin 7-O-Sulfate [periplasm]. Hesperetin 7-O-Sulfate diffusion extracellular to periplasm, no gene assigned.
- Hesperetin [cytosol] -> Hesperetin [periplasm]. beta-glucuronidase reaction product export Hesperetin, periplasmatic, no gene assigned.
- Hesperetin [extracellular space] <-> Hesperetin [periplasm]. Hesperetin diffusion extracellular to periplasm, no gene assigned.
- Hypoxanthine [extracellular space] <-> Hypoxanthine [periplasm]. Hypoxanthine diffusion extracellular to periplasm, no gene assigned.
- Hypoxanthine [periplasm] -> Hypoxanthine [cytosol]. Hypoxanthine transport irreversible, periplasmatic, no gene assigned.
- H+ [extracellular space] <-> H+ [periplasm]. proton diffusion extracellular to periplasm, no gene assigned.
- ibuprofen acyl glucuronide [extracellular space] <-> ibuprofen acyl glucuronide [periplasm]. ibuprofen acyl glucuronide diffusion extracellular to periplasm, no gene assigned.
- H+ [periplasm] + ibuprofen acyl glucuronide [periplasm] -> H+ [cytosol] + ibuprofen acyl glucuronide [cytosol]. Glucuronate transport in via proton symport ibuprofen acyl glucuronide, periplasmatic, no gene assigned.
- ibuprofen-S [cytosol] -> ibuprofen-S [periplasm]. beta-glucuronidase reaction product export ibuprofen-S, periplasmatic, no gene assigned.
- ibuprofen-S [extracellular space] <-> ibuprofen-S [periplasm]. ibuprofen-S diffusion extracellular to periplasm, no gene assigned.
- L-Idonate [extracellular space] <-> L-Idonate [periplasm]. L-Idonate diffusion extracellular to periplasm, no gene assigned.
- H+ [periplasm] + L-Idonate [periplasm] <-> H+ [cytosol] + L-Idonate [cytosol]. L-idonate transport via proton symport, reversible, periplasmatic (EC 3.6.3), no gene assigned.
- L-isoleucine [extracellular space] <-> L-isoleucine [periplasm]. L-isoleucine diffusion extracellular to periplasm, no gene assigned.
- ATP [cytosol] + H2O [cytosol] + L-isoleucine [periplasm] -> ADP [cytosol] + H+ [cytosol] + L-isoleucine [cytosol] + phosphate [cytosol]. L-isoleucine transport via ABC system, periplasmatic, no gene assigned.
- H+ [periplasm] + L-isoleucine [periplasm] <-> H+ [cytosol] + L-isoleucine [cytosol]. L-isoleucine reversible transport via proton symport, periplasmatic, no gene assigned.
- Indomethacin Glucuronide [extracellular space] <-> Indomethacin Glucuronide [periplasm]. Indomethacin Glucuronide diffusion extracellular to periplasm, no gene assigned.
- H+ [periplasm] + Indomethacin Glucuronide [periplasm] -> H+ [cytosol] + Indomethacin Glucuronide [cytosol]. Glucuronate transport in via proton symport Indomethacin Glucuronide, periplasmatic, no gene assigned.
- Indomethacin [cytosol] -> Indomethacin [periplasm]. beta-glucuronidase reaction product export Indomethacin, periplasmatic, no gene assigned.
- Indomethacin [extracellular space] <-> Indomethacin [periplasm]. Indomethacin diffusion extracellular to periplasm, no gene assigned.
- indole-3-acetate [extracellular space] <-> indole-3-acetate [periplasm]. indole-3-acetate diffusion extracellular to periplasm, no gene assigned.
- H+ [periplasm] + indole-3-acetate [periplasm] <-> H+ [cytosol] + indole-3-acetate [cytosol]. Indole-3-acetate transport in via proton symport reversible, periplasmatic, no gene assigned.
- Indole [extracellular space] <-> Indole [periplasm]. Indole diffusion extracellular to periplasm, no gene assigned.
- H+ [periplasm] + Indole [periplasm] <-> H+ [cytosol] + Indole [cytosol]. Indole transport via proton symport, reversible, periplasmatic, no gene assigned.
- Inosine [extracellular space] <-> Inosine [periplasm]. Inosine diffusion extracellular to periplasm, no gene assigned.
- H+ [periplasm] + Inosine [periplasm] <-> H+ [cytosol] + Inosine [cytosol]. Inosine Transport in via Proton Symport, Reversible, periplasmatic, no gene assigned.
- Indanyl Glucuronide M1 [extracellular space] <-> Indanyl Glucuronide M1 [periplasm]. Indanyl Glucuronide M1 diffusion extracellular to periplasm, no gene assigned.
- H+ [periplasm] + Indanyl Glucuronide M1 [periplasm] -> H+ [cytosol] + Indanyl Glucuronide M1 [cytosol]. Glucuronate transport in via proton symport Indanyl Glucuronide M1, periplasmatic, no gene assigned.
- Indinavir [cytosol] -> Indinavir [periplasm]. beta-glucuronidase reaction product export Indinavir, periplasmatic, no gene assigned.
- Indinavir [extracellular space] <-> Indinavir [periplasm]. Indinavir diffusion extracellular to periplasm, no gene assigned.
- Isethionic acid [extracellular space] <-> Isethionic acid [periplasm]. Isethionic acid diffusion extracellular to periplasm, no gene assigned.
- ATP [cytosol] + H2O [cytosol] + Isethionic acid [periplasm] -> ADP [cytosol] + H+ [cytosol] + Isethionic acid [cytosol] + phosphate [cytosol]. isethionate transport via ABC system, periplasmatic, no gene assigned.
- Isoniazid [extracellular space] <-> Isoniazid [periplasm]. Isoniazid diffusion extracellular to periplasm, no gene assigned.
- Isoniazid [periplasm] <-> Isoniazid [cytosol]. Isoniazid permease, periplasmatic, no gene assigned.
- Isosorbide 5-Mononitrate 2-Beta-D-Glucuronide [extracellular space] <-> Isosorbide 5-Mononitrate 2-Beta-D-Glucuronide [periplasm]. Isosorbide 5-Mononitrate 2-Beta-D-Glucuronide diffusion extracellular to periplasm, no gene assigned.
- H+ [periplasm] + Isosorbide 5-Mononitrate 2-Beta-D-Glucuronide [periplasm] -> H+ [cytosol] + Isosorbide 5-Mononitrate 2-Beta-D-Glucuronide [cytosol]. Glucuronate transport in via proton symport Isosorbide 5-Mononitrate 2-Beta-D-Glucuronide, periplasmatic, no gene assigned.
- Isosorbide 5-Mononitrate [cytosol] -> Isosorbide 5-Mononitrate [periplasm]. beta-glucuronidase reaction product export Isosorbide 5-Mononitrate, periplasmatic, no gene assigned.
- Isosorbide 5-Mononitrate [extracellular space] <-> Isosorbide 5-Mononitrate [periplasm]. Isosorbide 5-Mononitrate  diffusion extracellular to periplasm, no gene assigned.
- Ketoprofen Glucuronide [extracellular space] <-> Ketoprofen Glucuronide [periplasm]. Ketoprofen Glucuronide diffusion extracellular to periplasm, no gene assigned.
- H+ [periplasm] + Ketoprofen Glucuronide [periplasm] -> H+ [cytosol] + Ketoprofen Glucuronide [cytosol]. Glucuronate transport in via proton symport Ketoprofen Glucuronide, periplasmatic, no gene assigned.
- Ketoprofen (2-(3-Benzoylphenyl)Propionic Acid) [cytosol] -> Ketoprofen (2-(3-Benzoylphenyl)Propionic Acid) [periplasm]. beta-glucuronidase reaction product export Ketoprofen (2-(3-Benzoylphenyl)Propionic Acid), periplasmatic, no gene assigned.
- Ketoprofen (2-(3-Benzoylphenyl)Propionic Acid) [extracellular space] <-> Ketoprofen (2-(3-Benzoylphenyl)Propionic Acid) [periplasm]. Ketoprofen (2-(3-Benzoylphenyl)Propionic Acid) diffusion extracellular to periplasm, no gene assigned.
- potassium [extracellular space] <-> potassium [periplasm]. potassium diffusion extracellular to periplasm, no gene assigned.
- potassium [periplasm] <-> potassium [cytosol]. potassium transport via uniport reversible (facilitated diffusion), periplasmatic, no gene assigned.
- H+ [periplasm] + potassium [cytosol] -> H+ [cytosol] + potassium [periplasm]. potassium proton antiporter irreversible, periplasmatic, no gene assigned.
- Lactulose [extracellular space] <-> Lactulose [periplasm]. Lactulose diffusion extracellular to periplasm, no gene assigned.
- H+ [periplasm] + Lactulose [periplasm] <-> H+ [cytosol] + Lactulose [cytosol]. Lactulose transport via proton symport, periplasmatic, no gene assigned.
- D-lactate [extracellular space] <-> D-lactate [periplasm]. D-lactate diffusion extracellular to periplasm, no gene assigned.
- H+ [periplasm] + D-lactate [periplasm] <-> H+ [cytosol] + D-lactate [cytosol]. D-Lactate Transport via Proton Symport, periplasmatic, no gene assigned.
- L-lactate [extracellular space] <-> L-lactate [periplasm]. L-lactate diffusion extracellular to periplasm, no gene assigned.
- H+ [periplasm] + L-lactate [periplasm] <-> H+ [cytosol] + L-lactate [cytosol]. L-Lactate Reversible Transport via Proton Symport, periplasmatic, no gene assigned.
- Lactose [extracellular space] <-> Lactose [periplasm]. Lactose diffusion extracellular to periplasm, no gene assigned.
- ATP [cytosol] + H2O [cytosol] + Lactose [periplasm] -> ADP [cytosol] + H+ [cytosol] + Lactose [cytosol] + phosphate [cytosol]. lactose transport via ABC system (import), periplasmatic, no gene assigned.
- H+ [periplasm] + Lactose [periplasm] <-> H+ [cytosol] + Lactose [cytosol]. Lactose transport via proton symport, periplasmatic, no gene assigned.
- L-cysteate(1-) [extracellular space] <-> L-cysteate(1-) [periplasm]. L-cysteate(1-) diffusion extracellular to periplasm, no gene assigned.
- L-cysteate(1-) [periplasm] + ATP [cytosol] + H2O [cytosol] -> L-cysteate(1-) [cytosol] + ADP [cytosol] + H+ [cytosol] + phosphate [cytosol]. L-cysteate transport via ABC system, periplasmatic, no gene assigned.
- L-leucine [extracellular space] <-> L-leucine [periplasm]. L-leucine diffusion extracellular to periplasm, no gene assigned.
- ATP [cytosol] + H2O [cytosol] + L-leucine [periplasm] -> ADP [cytosol] + H+ [cytosol] + L-leucine [cytosol] + phosphate [cytosol]. L-leucine transport via ABC system, periplasmatic, no gene assigned.
- H+ [periplasm] + L-leucine [periplasm] <-> H+ [cytosol] + L-leucine [cytosol]. L-leucine reversible transport via proton symport, periplasmatic, no gene assigned.
- Losartan-E3174/ losartan-M6 [cytosol] -> Losartan-E3174/ losartan-M6 [periplasm]. beta-glucuronidase reaction product export Losartan-E3174/ losartan-M6, periplasmatic, no gene assigned.
- Losartan-E3174/ losartan-M6 [extracellular space] <-> Losartan-E3174/ losartan-M6 [periplasm]. Losartan-E3174/ losartan-M6 diffusion extracellular to periplasm, no gene assigned.
- Losartan-N1-glucuronide [extracellular space] <-> Losartan-N1-glucuronide [periplasm]. Losartan-N1-glucuronide diffusion extracellular to periplasm, no gene assigned.
- H+ [periplasm] + Losartan-N1-glucuronide [periplasm] -> H+ [cytosol] + Losartan-N1-glucuronide [cytosol]. Glucuronate transport in via proton symport Losartan-N1-glucuronide, periplasmatic, no gene assigned.
- Losartan-M4 (glucuronide derivative) [extracellular space] <-> Losartan-M4 (glucuronide derivative) [periplasm]. Losartan-M4 (glucuronide derivative) diffusion extracellular to periplasm, no gene assigned.
- H+ [periplasm] + Losartan-M4 (glucuronide derivative) [periplasm] -> H+ [cytosol] + Losartan-M4 (glucuronide derivative) [cytosol]. Glucuronate transport in via proton symport Losartan-M4 (glucuronide derivative), periplasmatic, no gene assigned.
- Losartan-N2-glucuronide / Losartan-M7 [extracellular space] <-> Losartan-N2-glucuronide / Losartan-M7 [periplasm]. Losartan-N2-glucuronide / Losartan-M7 diffusion extracellular to periplasm, no gene assigned.
- H+ [periplasm] + Losartan-N2-glucuronide / Losartan-M7 [periplasm] -> H+ [cytosol] + Losartan-N2-glucuronide / Losartan-M7 [cytosol]. Glucuronate transport in via proton symport Losartan-N2-glucuronide / Losartan-M7, periplasmatic, no gene assigned.
- Losartan [cytosol] -> Losartan [periplasm]. beta-glucuronidase reaction product export Losartan, periplasmatic, no gene assigned.
- Losartan [extracellular space] <-> Losartan [periplasm]. Losartan diffusion extracellular to periplasm, no gene assigned.
- Maltohexaose [extracellular space] <-> Maltohexaose [periplasm]. Maltohexaose diffusion extracellular to periplasm, no gene assigned.
- ATP [cytosol] + H2O [cytosol] + Maltohexaose [periplasm] -> ADP [cytosol] + H+ [cytosol] + Maltohexaose [cytosol] + phosphate [cytosol]. maltohexaose transport via ABC system, periplasmatic, no gene assigned.
- maltotriose [extracellular space] <-> maltotriose [periplasm]. maltotriose diffusion extracellular to periplasm, no gene assigned.
- ATP [cytosol] + H2O [cytosol] + maltotriose [periplasm] -> ADP [cytosol] + H+ [cytosol] + maltotriose [cytosol] + phosphate [cytosol]. Maltotriose transport via ABC system, periplasmatic (EC 3.6.3), no gene assigned.
- Maltose [extracellular space] <-> Maltose [periplasm]. Maltose diffusion extracellular to periplasm, no gene assigned.
- ATP [cytosol] + H2O [cytosol] + Maltose [periplasm] -> ADP [cytosol] + H+ [cytosol] + Maltose [cytosol] + phosphate [cytosol]. maltose transport via ABC system, periplasmatic (EC 3.6.3.19), no gene assigned.
- Maltose [periplasm] + Phosphoenolpyruvate [cytosol] -> Maltose 6-phosphate [cytosol] + Pyruvate [cytosol]. maltose transport via PEP:Pyr PTS, periplasmatic, no gene assigned.
- L-malate [extracellular space] <-> L-malate [periplasm]. (S)-malate(2-) diffusion extracellular to periplasm, no gene assigned.
- 2 H+ [periplasm] + L-malate [periplasm] -> 2 H+ [cytosol] + L-malate [cytosol]. Malate transport via proton symport (2 H), periplasmatic, no gene assigned.
- D-Mannose 6-phosphate [extracellular space] <-> D-Mannose 6-phosphate [periplasm]. D-Mannose 6-phosphate diffusion extracellular to periplasm, no gene assigned.
- D-Mannose 6-phosphate [periplasm] + 2 phosphate [cytosol] -> D-Mannose 6-phosphate [cytosol] + 2 phosphate [periplasm]. Mannose-6-phosphate transport via phosphate antiport, periplasmatic, no gene assigned.
- mannotriose (beta-1,4) [extracellular space] <-> mannotriose (beta-1,4) [periplasm]. mannotriose (beta-1,4) diffusion extracellular to periplasm, no gene assigned.
- ATP [cytosol] + H2O [cytosol] + mannotriose (beta-1,4) [periplasm] -> ADP [cytosol] + H+ [cytosol] + mannotriose (beta-1,4) [cytosol] + phosphate [cytosol]. mannotriose transport via ABC transporter, periplasmatic, no gene assigned.
- D-Mannose [extracellular space] <-> D-Mannose [periplasm]. D-Mannose diffusion extracellular to periplasm, no gene assigned.
- ATP [cytosol] + H2O [cytosol] + D-Mannose [periplasm] -> ADP [cytosol] + H+ [cytosol] + D-Mannose [cytosol] + phosphate [cytosol]. mannose transport via ABC transporter, periplasmatic, no gene assigned.
- D-Mannose [periplasm] + Phosphoenolpyruvate [cytosol] -> D-Mannose 6-phosphate [cytosol] + Pyruvate [cytosol]. D-mannose transport via PEP:Pyr PTS, periplasmatic, no gene assigned.
- Midazolam-Glucuronide [extracellular space] <-> Midazolam-Glucuronide [periplasm]. Midazolam-Glucuronide diffusion extracellular to periplasm, no gene assigned.
- H+ [periplasm] + Midazolam-Glucuronide [periplasm] -> H+ [cytosol] + Midazolam-Glucuronide [cytosol]. Glucuronate transport in via proton symport Midazolam-glucuronide, periplasmatic, no gene assigned.
- Midazolam Glucuronide [extracellular space] <-> Midazolam Glucuronide [periplasm]. Midazolam Glucuronide diffusion extracellular to periplasm, no gene assigned.
- H+ [periplasm] + Midazolam Glucuronide [periplasm] -> H+ [cytosol] + Midazolam Glucuronide [cytosol]. Glucuronate transport in via proton symport Midazolam Glucuronide, periplasmatic, no gene assigned.
- Midazolam [cytosol] -> Midazolam [periplasm]. beta-glucuronidase reaction product export Midazolam, periplasmatic, no gene assigned.
- Midazolam [extracellular space] <-> Midazolam [periplasm]. Midazolam diffusion extracellular to periplasm, no gene assigned.
- Melibiose [extracellular space] <-> Melibiose [periplasm]. Melibiose diffusion extracellular to periplasm, no gene assigned.
- H+ [periplasm] + Melibiose [periplasm] <-> H+ [cytosol] + Melibiose [cytosol]. Melibiose transport in via symport, reversible, periplasmatic, no gene assigned.
- methanol [extracellular space] <-> methanol [periplasm]. methanol diffusion extracellular to periplasm, no gene assigned.
- methanol [periplasm] <-> methanol [cytosol]. Methanol Diffusion, periplasmatic, no gene assigned.
- L-methionyl-L-alanine [extracellular space] <-> L-methionyl-L-alanine [periplasm]. L-methionyl-L-alanine diffusion extracellular to periplasm, no gene assigned.
- ATP [cytosol] + H2O [cytosol] + L-methionyl-L-alanine [periplasm] -> ADP [cytosol] + H+ [cytosol] + L-methionyl-L-alanine [cytosol] + phosphate [cytosol]. L-methionyl-L-alanine transport via ABC system, periplasmatic, no gene assigned.
- L-methionine-R-sulfoxide [extracellular space] <-> L-methionine-R-sulfoxide [periplasm]. L-methionine-R-sulfoxide diffusion extracellular to periplasm, no gene assigned.
- ATP [cytosol] + H2O [cytosol] + L-methionine-R-sulfoxide [periplasm] -> ADP [cytosol] + H+ [cytosol] + L-methionine-R-sulfoxide [cytosol] + phosphate [cytosol]. L-methionine R-oxide transport via ABC system, periplasmatic, no gene assigned.
- L-Methionine Sulfoxide [extracellular space] <-> L-Methionine Sulfoxide [periplasm]. L-Methionine Sulfoxide diffusion extracellular to periplasm, no gene assigned.
- ATP [cytosol] + H2O [cytosol] + L-Methionine Sulfoxide [periplasm] -> ADP [cytosol] + H+ [cytosol] + L-Methionine Sulfoxide [cytosol] + phosphate [cytosol]. L-methionine S-oxide transport via ABC system, periplasmatic, no gene assigned.
- D-Methionine [extracellular space] <-> D-Methionine [periplasm]. D-Methionine diffusion extracellular to periplasm, no gene assigned.
- ATP [cytosol] + H2O [cytosol] + D-Methionine [periplasm] -> ADP [cytosol] + H+ [cytosol] + D-Methionine [cytosol] + phosphate [cytosol]. D-methionine transport via ABC system, periplasmatic, no gene assigned.
- L-methionine [extracellular space] <-> L-methionine [periplasm]. L-methionine diffusion extracellular to periplasm, no gene assigned.
- ATP [cytosol] + H2O [cytosol] + L-methionine [periplasm] -> ADP [cytosol] + H+ [cytosol] + L-methionine [cytosol] + phosphate [cytosol]. L-methionine transport via ABC system, periplasmatic, no gene assigned.
- magnesium [extracellular space] <-> magnesium [periplasm]. magnesium diffusion extracellular to periplasm, no gene assigned.
- ATP [cytosol] + H2O [cytosol] + magnesium [periplasm] -> ADP [cytosol] + H+ [cytosol] + magnesium [cytosol] + phosphate [cytosol]. magnesium transport via ABC system, periplasmatic, no gene assigned.
- magnesium [cytosol] <-> magnesium [periplasm]. magnesium transport in/out via permease (no H+), periplasmatic, no gene assigned.
- Misonidazole Glucuronide [extracellular space] <-> Misonidazole Glucuronide [periplasm]. Misonidazole Glucuronide diffusion extracellular to periplasm, no gene assigned.
- H+ [periplasm] + Misonidazole Glucuronide [periplasm] -> H+ [cytosol] + Misonidazole Glucuronide [cytosol]. Glucuronate transport in via proton symport Misonidazole Glucuronide, periplasmatic, no gene assigned.
- Misonidazole [cytosol] -> Misonidazole [periplasm]. beta-glucuronidase reaction product export Misonidazole, periplasmatic, no gene assigned.
- Misonidazole [extracellular space] <-> Misonidazole [periplasm]. Misonidazole diffusion extracellular to periplasm, no gene assigned.